Path2Models BMID000000141698: Phenylalanine metabolism
Organism: Haemophilus influenzae F3031
5 reactions and 4 genes.
The model assigns no subsystems; reactions are grouped by the KEGG pathway of their KEGG reaction, so a group may be only a fragment of its pathway. Arrows are two-way because the pipeline did not curate directions.

reaction | equation | compartment | EC | gene rule | PMID
L-Phenylalanine:2-oxoglutarate aminotransferase | 2-oxoglutarate + L-phenylalanine <=> keto-phenylpyruvate + L-glutamate | intracellular | 2.6.1.1, 2.6.1.24, 2.6.1.42, 2.6.1.5, 2.6.1.57, 2.6.1.58, 2.6.1.60, 2.6.1.7, 2.6.1.9 | HIBPF11050 or HIBPF18590 or HIBPF10190 or MetaCyc_GJN7_221_MONOMER | -
L-phenylalanine:NAD+ oxidoreductase (deaminating) | H2O + NAD(+) + L-phenylalanine <=> H(+) + NADH(2-) + NH4(+) + keto-phenylpyruvate | intracellular | 1.4.1.20, 1.4.1.9 | HIBPF10190 or HIBPF11050 or HIBPF18590 | -
acetaldehyde:NAD+ oxidoreductase (CoA-acetylating) | H(+) + NADH(2-) + acetyl-CoA(4-) <=> CoA + acetaldehyde + NAD(+) | intracellular | 1.2.1.10 | - | -
L-Phenylalanine:oxygen oxidoreductase (deaminating) | H2O + dioxygen + L-phenylalanine <=> NH4(+) + keto-phenylpyruvate + hydrogen peroxide | intracellular | 1.4.3.2 | HIBPF10190 or HIBPF11050 or HIBPF18590 | -
L-phenylalanine:pyruvate aminotransferase | pyruvate + L-phenylalanine <=> keto-phenylpyruvate + L-alanine zwitterion | intracellular | 2.6.1.58 | HIBPF10190 or HIBPF11050 or HIBPF18590 | -

Genes: HIBPF11050, HIBPF18590, HIBPF10190, MetaCyc_GJN7_221_MONOMER